One subsystem of pair7_40-310REF (csiro/PLUM), a genome-scale metabolic model of Pseudomonas aeruginosa PAO1: 5 reactions and 3 genes.
The model file names no subsystems; reactions are grouped by the subsystem or pathway that their identifiers have in BiGG, VMH, KEGG or MetaCyc, so a group may be only a fragment of its pathway.

reaction | equation | compartment | EC | gene rule | PMID
glutamine-fructose-6-phosphate transaminase | D-Fructose 6-phosphate + L-Glutamine => D-Glucosamine 6-phosphate + L-Glutamate | cytosol | 2.6.1.16 | glmS [PA5549] | -
glucose-1-phosphate thymidylyltransferase | dTTP + D-Glucose 1-phosphate + H+ => dTDPglucose + Diphosphate | cytosol | - | rmlA [PA5163] | -
phospho-N-acetylmuramoyl-pentapeptide-transferase (meso-2,6-diaminopimelate) | Undecaprenyl phosphate + UDP-N-acetylmuramoyl-L-alanyl-D-glutamyl-meso-2,6-diaminopimeloyl-D-alanyl-D-alanine => Undecaprenyl-diphospho-N-acetylmuramoyl-L-alanyl-D-glutamyl-meso-2,6-diaminopimeloyl-D-alanyl-D-alanine + UMP | cytosol | 2.7.8.13 | mraY [PA4415] | -
3-oxoacyl-[acyl-carrier-protein] synthase (n-C18:0) | Palmitoyl-ACP (n-C16:0ACP) + H+ + Malonyl-[acyl-carrier protein] => 3-Oxooctadecanoyl-[acyl-carrier protein] + acyl carrier protein + CO2 | cytosol | 2.3.1.41 | - | -
Lysophospholipase L (acyl-glycerophosphoethanolamine) | 0.02 Acyl-glycerophosphoethanolamine (E.coli) + H2O => Sn-Glycero-3-phosphoethanolamine + 0.07 Hexadecenoate (n-C16:1) + 0.5 Octadecenoate (n-C18:1) + 0.02 Tetradecanoate (n-C14:0) + 0.05 Tetradecenoate (n-C14:1) + H+ + 0.36 Hexadecanoate (n-C16:0) | cytosol | - | - | -

Subsystem: Cell Envelope Biosynthesis